EMBL GEMs Acetobacterium wieringae DSM 1911: Transport, Outer Membrane Porin
Organism: Acetobacterium wieringae DSM 1911
52 reactions and 1 gene.
The model file names no subsystems; reactions are grouped by the subsystem or pathway that their identifiers have in BiGG, VMH, KEGG or MetaCyc, so a group may be only a fragment of its pathway.

reaction | equation | compartment | EC | gene rule | PMID
4PEPTtex: LalaDgluMdapDala (pentapeptide) transport via diffusion (extracellular to periplasm) | L-alanine-D-glutamate-meso-2,6-diaminoheptanedioate-D-alanine [extracellular space] <-> L-alanine-D-glutamate-meso-2,6-diaminoheptanedioate-D-alanine [periplasm] | several | - | - | -
ACtex: Acetate transport via diffusion (extracellular to periplasm) | Acetate [extracellular space] <-> Acetate [periplasm] | several | - | WP_070371896.1 | -
ANHGMtex: GlcNAc-anhMurNAc transport via diffusion (extracellular to periplasm) | N-Acetyl-D-glucosamine(anhydrous)N-Acetylmuramic acid [extracellular space] <-> N-Acetyl-D-glucosamine(anhydrous)N-Acetylmuramic acid [periplasm] | several | - | - | -
ARGtex: L-arginine transport via diffusion (extracellular to periplasm) | L-Arginine [extracellular space] <-> L-Arginine [periplasm] | several | - | - | -
ASO3tex: Arsenite transport via diffusion (extracellular to periplasm) | Arsenite [extracellular space] <-> Arsenite [periplasm] | several | - | - | -
ASPtex: L-aspartate transport via diffusion (extracellular to periplasm) | L-Aspartate [extracellular space] <-> L-Aspartate [periplasm] | several | - | - | -
BUTtex: Butyrate transport via diffusion (extracellular to periplasm) | Butyrate (n-C4:0) [extracellular space] <-> Butyrate (n-C4:0) [periplasm] | several | - | WP_070371896.1 | -
CA2tex: Calcium (Ca+2) transport via diffusion (extracellular to periplasm) | Calcium [extracellular space] <-> Calcium [periplasm] | several | 3.6.3.8 | WP_070371896.1 | -
CD2tex: Cadmium (Cd+2) transport via diffusion (extracellular to periplasm) | Cadmium [extracellular space] <-> Cadmium [periplasm] | several | - | WP_070371896.1 | -
CHLtex: Choline transport via diffusion (extracellular to periplasm) | Choline [extracellular space] <-> Choline [periplasm] | several | - | - | -
CITtex: Citrate transport via diffusion (extracellular to periplasm) | Citrate [extracellular space] <-> Citrate [periplasm] | several | - | - | -
CLtex: Chloride (Cl-1) transport via diffusion (extracellular to periplasm) | Chloride [extracellular space] <-> Chloride [periplasm] | several | - | WP_070371896.1 | -
CO2tex: CO2 transport via diffusion (extracellular to periplasm) | CO2 [extracellular space] <-> CO2 [periplasm] | several | - | WP_070371896.1 | -
COBALT2tex: Cobalt (Co+2) transport via diffusion (extracellular to periplasm) | Co2+ [extracellular space] <-> Co2+ [periplasm] | several | - | WP_070371896.1 | -
CU2tex: Copper (Cu+2) transport via diffusion (extracellular to periplasm) | Cu2+ [extracellular space] <-> Cu2+ [periplasm] | several | - | WP_070371896.1 | -
CYStex: L-cysteine transport via diffusion (extracellular to periplasm) | L-Cysteine [extracellular space] <-> L-Cysteine [periplasm] | several | - | - | -
DALAtex: D-Alanine transport via diffusion (extracellular to periplasm) | D-Alanine [extracellular space] <-> D-Alanine [periplasm] | several | - | - | -
ETOHtex: Ethanol transport via diffusion (extracellular to periplasm) | Ethanol [extracellular space] <-> Ethanol [periplasm] | several | - | WP_070371896.1 | -
FE2tex: Iron (II) transport via diffusion (extracellular to periplasm) | Fe2+ [extracellular space] <-> Fe2+ [periplasm] | several | - | WP_070371896.1 | -
FE3tex: Iron (III) transport via diffusion (extracellular to periplasm) | Fe3+ [extracellular space] <-> Fe3+ [periplasm] | several | - | WP_070371896.1 | -
FORtex: Formate transport via diffusion (extracellular to periplasm) | Formate [extracellular space] <-> Formate [periplasm] | several | - | WP_070371896.1 | -
G3PGtex: Glycerophoglycerol transport via diffusion (extracellular to periplasm) | Glycerophosphoglycerol [extracellular space] <-> Glycerophosphoglycerol [periplasm] | several | - | - | -
GLCURtex: D-glucuronat transport via diffusion (extracellular to periplasm) | D-Glucuronate [extracellular space] <-> D-Glucuronate [periplasm] | several | - | WP_070371896.1 | -
GLYCtex: Glycerol transport via diffusion (extracellular to periplasm) | Glycerol [extracellular space] <-> Glycerol [periplasm] | several | - | WP_070371896.1 | -
H2Otex: H2O transport via diffusion (extracellular to periplasm) | H2O [extracellular space] <-> H2O [periplasm] | several | - | WP_070371896.1 (can also be spontaneous) | -
H2tex: Hydrogen transport via diffusion (extracellular to periplasm) | H2 [extracellular space] <-> H2 [periplasm] | several | - | WP_070371896.1 | -
Htex: Proton transport via diffusion (extracellular to periplasm) | H+ [extracellular space] <-> H+ [periplasm] | several | - | WP_070371896.1 | -
HYXNtex: Hypoxanthine transport via diffusion (extracellular to periplasm) | Hypoxanthine [extracellular space] <-> Hypoxanthine [periplasm] | several | - | WP_070371896.1 | -
ILEtex: L-isoleucine transport via diffusion (extracellular to periplasm) | L-Isoleucine [extracellular space] <-> L-Isoleucine [periplasm] | several | - | WP_070371896.1 | -
ISETACtex: Isethionate transport via diffusion (extracellular to periplasm) | Isethionic acid [extracellular space] <-> Isethionic acid [periplasm] | several | - | WP_070371896.1 | -
Ktex: Potassium transport via diffusion (extracellular to periplasm) | Potassium [extracellular space] <-> Potassium [periplasm] | several | - | WP_070371896.1 | -
LEUtex: L-leucine transport via diffusion (extracellular to periplasm) | L-Leucine [extracellular space] <-> L-Leucine [periplasm] | several | - | WP_070371896.1 | -
LYStex: L-lysine transport via diffusion (extracellular to periplasm) | L-Lysine [extracellular space] <-> L-Lysine [periplasm] | several | - | WP_070371896.1 | -
MEOHtex: Methanol transport via diffusion (extracellular to periplasm) | Methanol [extracellular space] <-> Methanol [periplasm] | several | - | WP_070371896.1 | -
MG2tex: Magnesium (Mg+2) transport via diffusion (extracellular to periplasm) | Magnesium [extracellular space] <-> Magnesium [periplasm] | several | - | WP_070371896.1 | -
MNtex: Manganese (Mn+2) transport via diffusion (extracellular to periplasm) | Mn2+ [extracellular space] <-> Mn2+ [periplasm] | several | - | WP_070371896.1 | -
NAtex: Sodium transport via diffusion (extracellular to periplasm) | Sodium [extracellular space] <-> Sodium [periplasm] | several | - | WP_070371896.1 | -
NH4tex: Ammonia transport via diffusion (extracellular to periplasm) | Ammonium [extracellular space] <-> Ammonium [periplasm] | several | - | WP_070371896.1 (can also be spontaneous) | -
NI2tex: Nickel transport via diffusion (extracellular to periplasm) | Nickel [extracellular space] <-> Nickel [periplasm] | several | - | WP_070371896.1 | -
NO2tex: Nitrite transport via diffusion (extracellular to periplasm) | Nitrite [extracellular space] <-> Nitrite [periplasm] | several | - | WP_070371896.1 | -
NO3tex: Nitrate transport via diffusion (extracellular to periplasm) | Nitrate [extracellular space] <-> Nitrate [periplasm] | several | - | WP_070371896.1 | -
PItex: Phosphate transport via diffusion (extracellular to periplasm) | Phosphate [extracellular space] <-> Phosphate [periplasm] | several | - | WP_070371896.1 | -
PPAtex: Propionate transport via diffusion | Propionate (n-C3:0) [extracellular space] <-> Propionate (n-C3:0) [periplasm] | several | - | WP_070371896.1 | -
PROtex: L-proline transport via diffusion (extracellular to periplasm) | L-Proline [extracellular space] <-> L-Proline [periplasm] | several | - | - | -
PYRtex: Pyruvate transport via diffusion (extracellular to periplasm) | Pyruvate [extracellular space] <-> Pyruvate [periplasm] | several | - | WP_070371896.1 | -
SO4tex: Sulfate transport via diffusion (extracellular to periplasm) | Sulfate [extracellular space] <-> Sulfate [periplasm] | several | - | WP_070371896.1 | -
SUCCtex: Succinate transport via diffusion (extracellular to periplasm) | Succinate [extracellular space] <-> Succinate [periplasm] | several | - | - | -
TAURtex: Taurine transport via diffusion (extracellular to periplasm) | Taurine [extracellular space] <-> Taurine [periplasm] | several | - | WP_070371896.1 | -
THRtex: L-threonine transport via diffusion (extracellular to periplasm) | L-Threonine [extracellular space] <-> L-Threonine [periplasm] | several | - | - | -
URAtex: Uracil transport via diffusion (extracellular to periplasm) | Uracil [extracellular space] <-> Uracil [periplasm] | several | - | - | -
VALtex: L-valine transport via diffusion (extracellular to periplasm) | L-Valine [extracellular space] <-> L-Valine [periplasm] | several | - | WP_070371896.1 | -
Zn2tex: Zinc (Zn+2) transport via diffusion (extracellular to periplasm) | Zinc [extracellular space] <-> Zinc [periplasm] | several | - | WP_070371896.1 | -